A KEGG organism pathway
Organism: Pseudomonas protegens Pf-5 (Prokaryotes > Bacteria > other Gammaproteobacteria > Pseudomonas) (part 3 of 3)
Genes are placed on KEGG's reference pathway by orthology. The organism may not use every step.

[Further reactions]
* L-Ornithine <=> L-Proline. L-Ornithine <=> L-Proline + Ammonia (R00671, EC 4.3.1.12). Catalysed by ornithine cyclodeaminase: arcB (PFL_3641).
* sn-Glycerol 3-phosphate <=> Glycerone phosphate. sn-Glycerol 3-phosphate + NAD+ <=> Glycerone phosphate + NADH + H+ (R00842, EC 1.1.1.94). Catalysed by glycerol-3-phosphate dehydrogenase (NAD(P)+): gpsA (PFL_1741).
* sn-Glycerol 3-phosphate <=> Glycerone phosphate. sn-Glycerol 3-phosphate + NADP+ <=> Glycerone phosphate + NADPH + H+ (R00844, EC 1.1.1.94). Catalysed by glycerol-3-phosphate dehydrogenase (NAD(P)+): gpsA.
* sn-Glycerol 3-phosphate <=> Glycerone phosphate. sn-Glycerol 3-phosphate + FAD <=> Glycerone phosphate + FADH2 (R00848, EC 1.1.5.3). Catalysed by glycerol-3-phosphate dehydrogenase: PFL_0501, PFL_2768, glpD (PFL_4870).
* sn-Glycerol 3-phosphate <=> 1-Acyl-sn-glycerol 3-phosphate. sn-Glycerol 3-phosphate + Acyl-CoA <=> 1-Acyl-sn-glycerol 3-phosphate + CoA (R00851, EC 2.3.1.15). Catalysed by glycerol-3-phosphate O-acyltransferase: plsB (PFL_1161).
* sn-Glycerol 3-phosphate <=> 1-Acyl-sn-glycerol 3-phosphate. Acyl phosphate + sn-Glycerol 3-phosphate <=> 1-Acyl-sn-glycerol 3-phosphate + Orthophosphate (R12241, EC 2.3.1.275). Catalysed by acyl phosphate:glycerol-3-phosphate acyltransferase: plsY (PFL_5659).
* D-Ribulose 5-phosphate <=> D-Xylulose 5-phosphate (R01529, EC 5.1.3.1). Catalysed by ribulose-phosphate 3-epimerase: rpe (PFL_5631).
* 2-Polyprenyl-6-methoxyphenol <=> 2-Polyprenyl-6-methoxy-1,4-benzoquinone. 2-Polyprenyl-6-methoxyphenol + Oxygen <=> 2-Polyprenyl-6-methoxy-1,4-benzoquinone + H2O (R08773, EC 1.14.13.-). Catalysed by 2-octaprenyl-6-methoxyphenol hydroxylase: ubiH.
* 2-Polyprenyl-6-methoxy-1,4-benzoquinone <=> 2-Polyprenyl-3-methyl-6-methoxy-1,4-benzoquinone. 2-Polyprenyl-6-methoxy-1,4-benzoquinone + S-Adenosyl-L-methionine <=> 2-Polyprenyl-3-methyl-6-methoxy-1,4-benzoquinone + S-Adenosyl-L-homocysteine (R08774). Catalysed by demethylmenaquinone methyltransferase / 2-methoxy-6-polyprenyl-1,4-benzoquinol methylase: ubiE.
* 2-Polyprenyl-3-methyl-6-methoxy-1,4-benzoquinone <=> 2-Polyprenyl-3-methyl-5-hydroxy-6-methoxy-1,4-benzoquinone. 2-Polyprenyl-3-methyl-6-methoxy-1,4-benzoquinone + Reduced acceptor + Oxygen <=> 2-Polyprenyl-3-methyl-5-hydroxy-6-methoxy-1,4-benzoquinone + Acceptor + H2O (R08775, EC 1.14.13.-). Catalysed by 3-demethoxyubiquinol 3-hydroxylase: coq7.
* D-Fructose 1,6-bisphosphate <=> Glycerone phosphate + D-Glyceraldehyde 3-phosphate (R01068, EC 4.1.2.13). Catalysed by fructose-bisphosphate aldolase, class II: fba (PFL_5781).
* D-Glyceraldehyde 3-phosphate <=> Glycerone phosphate (R01015, EC 5.3.1.1). Catalysed by triosephosphate isomerase (TIM): tpiA (PFL_0839).
* D-Glyceraldehyde 3-phosphate <=> 3-Phospho-D-glyceroyl phosphate. D-Glyceraldehyde 3-phosphate + Orthophosphate + NAD+ <=> 3-Phospho-D-glyceroyl phosphate + NADH + H+ (R01061, EC 1.2.1.12). Catalysed by glyceraldehyde 3-phosphate dehydrogenase (phosphorylating): gap_1 (PFL_1955), gap_2 (PFL_4623).
* D-Glyceraldehyde 3-phosphate + D-Fructose 6-phosphate <=> D-Erythrose 4-phosphate + D-Xylulose 5-phosphate. D-Fructose 6-phosphate + D-Glyceraldehyde 3-phosphate <=> D-Erythrose 4-phosphate + D-Xylulose 5-phosphate (R01067, EC 2.2.1.1). Catalysed by transketolase: tkt (PFL_5786).
* D-Glyceraldehyde 3-phosphate + Sedoheptulose 7-phosphate <=> D-Xylulose 5-phosphate + D-Ribose 5-phosphate. Sedoheptulose 7-phosphate + D-Glyceraldehyde 3-phosphate <=> D-Ribose 5-phosphate + D-Xylulose 5-phosphate (R01641, EC 2.2.1.1). Catalysed by transketolase: tkt.
* D-Ribose 5-phosphate <=> 5-Phospho-alpha-D-ribose 1-diphosphate. ATP + D-Ribose 5-phosphate <=> AMP + 5-Phospho-alpha-D-ribose 1-diphosphate (R01049, EC 2.7.6.1). Catalysed by ribose-phosphate pyrophosphokinase: prs (PFL_5165).
* D-Ribose 5-phosphate <=> D-Ribulose 5-phosphate (R01056, EC 5.3.1.6). Catalysed by ribose 5-phosphate isomerase A: rpiA (PFL_5906).
* D-Glyceraldehyde 3-phosphate + Sedoheptulose 7-phosphate <=> D-Erythrose 4-phosphate + D-Fructose 6-phosphate. Sedoheptulose 7-phosphate + D-Glyceraldehyde 3-phosphate <=> D-Erythrose 4-phosphate + D-Fructose 6-phosphate (R08575, EC 2.2.1.2). Catalysed by transaldolase: tal (PFL_1974).
* D-Fructose 6-phosphate <=> D-Fructose 1,6-bisphosphate. D-Fructose 1,6-bisphosphate + H2O <=> D-Fructose 6-phosphate + Orthophosphate (R00762, EC 3.1.3.11). Catalysed by fructose-1,6-bisphosphatase I: fbp (PFL_0393).
* L-2-Aminoadipate <=> 2-Oxoadipate. L-2-Aminoadipate + 2-Oxoglutarate <=> 2-Oxoadipate + L-Glutamate (R01939, EC 2.6.1.39). Catalysed by 2-aminoadipate transaminase: PFL_4362.
* 2-Oxoadipate <=> Glutaryl-CoA. 2-Oxoadipate + CoA + NAD+ <=> Glutaryl-CoA + CO2 + NADH + H+ (R01933, EC 1.2.1.-). Catalysed by dihydrolipoyl dehydrogenase: lpdA_2, lpdA_1, bkdC; 2-oxoglutarate dehydrogenase E2 component (dihydrolipoamide succinyltransferase): sucB.
* Glutaryl-CoA <=> Crotonoyl-CoA. Glutaryl-CoA + Electron-transferring flavoprotein <=> Crotonoyl-CoA + Reduced electron-transferring flavoprotein + CO2 (R02488, EC 1.3.8.6). Catalysed by glutaryl-CoA dehydrogenase: gcdH (PFL_0117).
* Indole <=> L-Tryptophan. L-Serine + Indole <=> L-Tryptophan + H2O (R00674, EC 4.2.1.20). Catalysed by tryptophan synthase alpha chain: trpA; tryptophan synthase beta chain: trpB.
* Shikimate <=> 3-Dehydroshikimate. Shikimate + PQQ <=> 3-Dehydroshikimate + PQQH2 (R02415, EC 1.1.5.8). Catalysed by quinate dehydrogenase (quinone): quiA (PFL_5668).
* Urea <=> Urea-1-carboxylate. ATP + Urea + HCO3- <=> ADP + Orthophosphate + Urea-1-carboxylate (R00774, EC 6.3.4.6). Catalysed by urea/guanidine carboxylase: PFL_4548.
* L-Arginine <=> L-Citrulline. L-Arginine + H2O <=> L-Citrulline + Ammonia (R00552, EC 3.5.3.6). Catalysed by arginine deiminase: arcA (PFL_4635).
* L-Arginine <=> Agmatine. L-Arginine <=> Agmatine + CO2 (R00566, EC 4.1.1.19). Catalysed by arginine decarboxylase: PFL_3293; arginine decarboxylase: speA (PFL_0679).
* Agmatine <=> N-Carbamoylputrescine. Agmatine + H2O <=> N-Carbamoylputrescine + Ammonia (R01416, EC 3.5.3.12). Catalysed by agmatine deiminase: aguA (PFL_0308).
* Prephenate <=> 3-(4-Hydroxyphenyl)pyruvate. Prephenate + NAD+ <=> 3-(4-Hydroxyphenyl)pyruvate + CO2 + NADH + H+ (R01728, EC 1.3.1.12). Catalysed by cyclohexadieny/prephenate dehydrogenase / 3-phosphoshikimate 1-carboxyvinyltransferase: aroA.
* Isocitrate <=> Oxalosuccinate. Isocitrate + NADP+ <=> Oxalosuccinate + NADPH + H+ (R01899, EC 1.1.1.42). Catalysed by isocitrate dehydrogenase: icd_1 (PFL_3888), icd_2 (PFL_3889).
* Oxalosuccinate <=> 2-Oxoglutarate. Oxalosuccinate <=> 2-Oxoglutarate + CO2 (R00268, EC 1.1.1.42). Catalysed by isocitrate dehydrogenase: icd_1, icd_2.
* (S)-Malate <=> Oxaloacetate. (S)-Malate + Quinone <=> Oxaloacetate + Hydroquinone (R00361, EC 1.1.5.4). Catalysed by malate dehydrogenase (quinone): mqo_1 (PFL_2427), mqo_2 (PFL_5134).
* (S)-Malate <=> Fumarate. (S)-Malate <=> Fumarate + H2O (R01082, EC 4.2.1.2). Catalysed by fumarate hydratase, class I: PFL_4801; fumarate hydratase, class II: fumC_1 (PFL_0907), fumC_2 (PFL_2140), fumC_3 (PFL_4328).
* D-Glucose 1-phosphate <=> alpha-D-Glucose 6-phosphate (R00959, EC 5.4.2.2). Catalysed by phosphoglucomutase: pgm (PFL_3231); phosphomannomutase / phosphoglucomutase: algC.
* alpha-D-Glucose 6-phosphate <=> beta-D-Glucose 6-phosphate (R02739, EC 5.1.3.15, 5.3.1.9). Catalysed by glucose-6-phosphate 1-epimerase: PFL_6122; glucose-6-phosphate isomerase: pgi (PFL_5280).
* beta-D-Glucose 6-phosphate <=> D-Glucono-1,5-lactone 6-phosphate. beta-D-Glucose 6-phosphate + NADP+ <=> D-Glucono-1,5-lactone 6-phosphate + NADPH + H+ (R02736, EC 1.1.1.363, 1.1.1.49). Catalysed by glucose-6-phosphate 1-dehydrogenase: zwf_1 (PFL_3143), zwf_2 (PFL_4610).
* D-Glucono-1,5-lactone 6-phosphate <=> 6-Phospho-D-gluconate. D-Glucono-1,5-lactone 6-phosphate + H2O <=> 6-Phospho-D-gluconate (R02035, EC 3.1.1.31). Catalysed by 6-phosphogluconolactonase: pgl (PFL_4609); 6-phosphogluconolactonase: PFL_3276.
* 6-Phospho-D-gluconate <=> D-Ribulose 5-phosphate. 6-Phospho-D-gluconate + NADP+ <=> D-Ribulose 5-phosphate + CO2 + NADPH + H+ (R01528, EC 1.1.1.44). Catalysed by 6-phosphogluconate dehydrogenase: gnd (PFL_3144).
* 6-Phospho-D-gluconate <=> D-Ribulose 5-phosphate. 6-Phospho-D-gluconate + NAD+ <=> D-Ribulose 5-phosphate + CO2 + NADH + H+ (R10221, EC 1.1.1.343). Catalysed by 6-phosphogluconate dehydrogenase: gnd.
* beta-D-Glucose 6-phosphate <=> D-Glucono-1,5-lactone 6-phosphate. beta-D-Glucose 6-phosphate + NAD+ <=> D-Glucono-1,5-lactone 6-phosphate + NADH + H+ (R10907, EC 1.1.1.363). Catalysed by glucose-6-phosphate 1-dehydrogenase: zwf_1, zwf_2.
* alpha-D-Glucose 6-phosphate <=> beta-D-Fructose 6-phosphate (R02740, EC 5.3.1.9). Catalysed by glucose-6-phosphate isomerase: pgi.
* alpha-D-Glucose 6-phosphate <=> D-Fructose 6-phosphate (R13199, EC 5.3.1.9). Catalysed by glucose-6-phosphate isomerase: pgi.
* D-Glucose 1-phosphate <=> D-Glucose 6-phosphate (R08639, EC 5.4.2.2). Catalysed by phosphoglucomutase: pgm; phosphomannomutase / phosphoglucomutase: algC.
* D-Glucose 6-phosphate <=> D-Glucose. ATP + D-Glucose <=> ADP + D-Glucose 6-phosphate (R00299, EC 2.7.1.2). Catalysed by glucokinase: glk (PFL_4621).
* D-Gluconic acid <=> 6-Phospho-D-gluconate. ATP + D-Gluconic acid <=> ADP + 6-Phospho-D-gluconate (R01737, EC 2.7.1.12). Catalysed by gluconokinase: gntK (PFL_4580).
* D-Glucose <=> D-Glucono-1,5-lactone. D-Glucose + Ubiquinone <=> D-Glucono-1,5-lactone + Ubiquinol (R06620, EC 1.1.5.2). Catalysed by quinoprotein glucose dehydrogenase: gcd (PFL_4916).
* D-Glucose 6-phosphate <=> D-Fructose 6-phosphate (R00771, EC 5.3.1.9). Catalysed by glucose-6-phosphate isomerase: pgi.
* 1D-myo-Inositol 3-phosphate <=> myo-Inositol. 1D-myo-Inositol 3-phosphate + H2O <=> myo-Inositol + Orthophosphate (R01187, EC 3.1.3.25). Catalysed by myo-inositol-1(or 4)-monophosphatase: suhB (PFL_4969).
* myo-Inositol <=> 2,4,6/3,5-Pentahydroxycyclohexanone. myo-Inositol + NAD+ <=> 2,4,6/3,5-Pentahydroxycyclohexanone + NADH + H+ (R01183, EC 1.1.1.18). Catalysed by myo-inositol 2-dehydrogenase / D-chiro-inositol 1-dehydrogenase: iolG (PFL_2591).
* Starch <=> D-Glucose 1-phosphate. Starch + Orthophosphate <=> Amylose + D-Glucose 1-phosphate (R02111, EC 2.4.1.1). Catalysed by glycogen phosphorylase: glgP (PFL_0390); 4-alpha-glucanotransferase: malQ (PFL_2885).
* Starch <=> Maltose + Dextrin. Starch <=> Dextrin + Maltose (R02112, EC 3.2.1.1). Catalysed by maltose alpha-D-glucosyltransferase / alpha-amylase: PFL_2873.
* Maltodextrin <=> Maltose. Maltodextrin + H2O <=> Maltose (R11262, EC 3.2.1.1). Catalysed by maltose alpha-D-glucosyltransferase / alpha-amylase: PFL_2873.
* L-Homoserine <=> O-Succinyl-L-homoserine. Succinyl-CoA + L-Homoserine <=> CoA + O-Succinyl-L-homoserine (R01777, EC 2.3.1.46). Catalysed by homoserine O-acetyltransferase/O-succinyltransferase: PFL_3341, metX (PFL_5842).
* O-Succinyl-L-homoserine <=> Succinate + L-Cystathionine. O-Succinyl-L-homoserine + L-Cysteine <=> L-Cystathionine + Succinate (R03260, EC 2.5.1.48). Catalysed by cystathionine gamma-synthase: mdeA (PFL_3814).
* Succinate <=> Succinyl-CoA. ATP + Succinate + CoA <=> ADP + Orthophosphate + Succinyl-CoA (R00405, EC 6.2.1.5). Catalysed by succinyl-CoA synthetase alpha subunit: sucD (PFL_1722); succinyl-CoA synthetase beta subunit: sucC (PFL_1721).
* Succinate <=> Fumarate. Quinone + Succinate <=> Hydroquinone + Fumarate (R02164, EC 1.3.5.1). Catalysed by succinate dehydrogenase flavoprotein subunit: sdhA (PFL_1716); succinate dehydrogenase iron-sulfur subunit: sdhB (PFL_1717); succinate dehydrogenase cytochrome b subunit: sdhC (PFL_1714); succinate dehydrogenase membrane anchor subunit: sdhD (PFL_1715).
* Succinate <=> Succinyl-CoA. Succinyl-CoA + Acetate <=> Acetyl-CoA + Succinate (R10343, EC 2.8.3.18). Catalysed by succinyl-CoA:acetate CoA-transferase: PFL_0112.
* L-Threonine <=> Glycine. L-Threonine <=> Glycine + Acetaldehyde (R00751, EC 4.1.2.48). Catalysed by threonine aldolase: PFL_4507, ltaE (PFL_5731).
* L-Threonine <=> 2-Oxobutanoate. L-Threonine <=> 2-Oxobutanoate + Ammonia (R00996, EC 4.3.1.19). Catalysed by threonine dehydratase: ilvA_1, PFL_3440, ilvA_2.
* beta-Citronellol <=> (R)-(+)-Citronellal. beta-Citronellol + NAD+ <=> (R)-(+)-Citronellal + NADH + H+ (R10125, EC 1.1.1.-). Catalysed by citronellol/citronellal dehydrogenase: atuB (PFL_4195).
* Penicillin <=> 6-Aminopenicillanate. Penicillin + H2O <=> Carboxylate + 6-Aminopenicillanate (R02170, EC 3.5.1.11). Catalysed by penicillin G amidase: PFL_5919.
* Fe-coproporphyrin III <=> Coproporphyrin III. Fe-coproporphyrin III + 2 H+ <=> Coproporphyrin III + Fe2+ (R11329, EC 4.99.1.9). Catalysed by protoporphyrin/coproporphyrin ferrochelatase: hemH.
* Aminofructose 6-phosphate <=> Iminoerythrose 4-phosphate. Aminofructose 6-phosphate + D-Ribose 5-phosphate <=> Iminoerythrose 4-phosphate + Sedoheptulose 7-phosphate (R06590, EC 2.2.1.1). Catalysed by transketolase: tkt.
* AMP <=> ADP. ATP + AMP <=> 2 ADP (R00127, EC 2.7.4.3). Catalysed by adenylate kinase: adk (PFL_1148).
* IMP <=> 1-(5'-Phosphoribosyl)-5-formamido-4-imidazolecarboxamide. IMP + H2O <=> 1-(5'-Phosphoribosyl)-5-formamido-4-imidazolecarboxamide (R01127, EC 3.5.4.10). Catalysed by phosphoribosylaminoimidazolecarboxamide formyltransferase / IMP cyclohydrolase: purH (PFL_0666).
* IMP <=> Xanthosine 5'-phosphate. IMP + NAD+ + H2O <=> Xanthosine 5'-phosphate + NADH + H+ (R01130, EC 1.1.1.205). Catalysed by IMP dehydrogenase: guaB (PFL_4940).
* Xanthosine 5'-phosphate <=> Xanthine. Xanthosine 5'-phosphate + Diphosphate <=> Xanthine + 5-Phospho-alpha-D-ribose 1-diphosphate (R02142, EC 2.4.2.22, 2.4.2.8). Catalysed by hypoxanthine phosphoribosyltransferase: PFL_5138; xanthine phosphoribosyltransferase: xpt (PFL_6032).
* Xanthosine 5'-phosphate <=> Xanthosine. Xanthosine 5'-phosphate + H2O <=> Xanthosine + Orthophosphate (R02719, EC 3.1.3.5). Catalysed by 5'-nucleotidase: PFL_0994, PFL_4270; 5'/3'-nucleotidase: surE (PFL_1204).
* Xanthosine <=> Xanthine. Xanthosine + Orthophosphate <=> Xanthine + alpha-D-Ribose 1-phosphate (R02297, EC 2.4.2.1). Catalysed by purine/pyrimidine-nucleoside phosphorylase: PFL_4201.
* L-Asparagine <=> L-Aspartate. L-Asparagine + H2O <=> L-Aspartate + Ammonia (R00485, EC 3.5.1.1, 3.5.1.38). Catalysed by L-asparaginase: PFL_6140; glutamin-(asparagin-)ase: ansB.
* Sulfate <=> Adenylyl sulfate. ATP + Sulfate <=> Diphosphate + Adenylyl sulfate (R00529, EC 2.7.7.4). Catalysed by bifunctional enzyme CysN/CysC: cysN (PFL_0936), cysNC (PFL_5482); sulfate adenylyltransferase subunit 2: cysD (PFL_0935), cysD (PFL_5480).
* L-Asparagine <=> L-Aspartate. ATP + L-Aspartate + L-Glutamine + H2O <=> AMP + Diphosphate + L-Asparagine + L-Glutamate (R00578, EC 6.3.5.4). Catalysed by asparagine synthase (glutamine-hydrolysing): asnB (PFL_4333).
* N-Acetylornithine <=> L-Ornithine. N-Acetylornithine + H2O <=> Acetate + L-Ornithine (R00669, EC 3.5.1.16). Catalysed by acetylornithine deacetylase: argE_1 (PFL_3524), argE_2 (PFL_5942).
* Ethanol <=> Acetaldehyde. Ethanol + NADP+ <=> Acetaldehyde + NADPH + H+ (R00746, EC 1.1.1.2). Catalysed by alcohol dehydrogenase (NADP+): PFL_1816, PFL_2420.
* Ethanol <=> Acetaldehyde. Ethanol + NAD+ <=> Acetaldehyde + NADH + H+ (R00754, EC 1.1.1.1). Catalysed by S-(hydroxymethyl)glutathione dehydrogenase / alcohol dehydrogenase: PFL_1200; alcohol dehydrogenase: adhB (PFL_1399); alcohol / (R,R)-butanediol / aldehyde dehydrogenase: adh.
* 5-Phosphoribosylamine <=> 5-Phospho-alpha-D-ribose 1-diphosphate. 5-Phosphoribosylamine + Diphosphate + L-Glutamate <=> L-Glutamine + 5-Phospho-alpha-D-ribose 1-diphosphate + H2O (R01072, EC 2.4.2.14). Catalysed by amidophosphoribosyltransferase: purF (PFL_2077).
* L-Leucine <=> 4-Methyl-2-oxopentanoate. L-Leucine + H2O + NAD+ <=> 4-Methyl-2-oxopentanoate + Ammonia + NADH + H+ (R01088, EC 1.4.1.9). Catalysed by leucine dehydrogenase: ldh.
* L-Leucine <=> 4-Methyl-2-oxopentanoate. L-Leucine + 2-Oxoglutarate <=> 4-Methyl-2-oxopentanoate + L-Glutamate (R01090, EC 2.6.1.42). Catalysed by branched-chain amino acid aminotransferase: ilvE.
* Butanoyl-CoA <=> Crotonoyl-CoA. Butanoyl-CoA + NAD+ <=> Crotonoyl-CoA + NADH + H+ (R01171, EC 1.3.1.44). Catalysed by enoyl-[acyl-carrier protein] reductase / trans-2-enoyl-CoA reductase (NAD+): PFL_3335.
* Butanoyl-CoA <=> Crotonoyl-CoA. Butanoyl-CoA + FAD <=> FADH2 + Crotonoyl-CoA (R01175, EC 1.3.8.1, 1.3.8.7). Catalysed by butyryl-CoA dehydrogenase: acdA_2 (PFL_3065); acyl-CoA dehydrogenase: PFL_1908, PFL_2648, acdA_1 (PFL_2712), PFL_3931.
* beta-D-Glucose <=> beta-D-Glucose 6-phosphate. ATP + beta-D-Glucose <=> ADP + beta-D-Glucose 6-phosphate (R01600, EC 2.7.1.2). Catalysed by glucokinase: glk.
* Apo-[acyl-carrier protein] <=> Acyl-carrier protein. CoA + Apo-[acyl-carrier protein] <=> Adenosine 3',5'-bisphosphate + Acyl-carrier protein (R01625, EC 2.7.8.7). Catalysed by enterobactin synthetase component D / holo-[acyl-carrier protein] synthase: pcpS.
* alpha-D-Glucose <=> alpha-D-Glucose 6-phosphate. ATP + alpha-D-Glucose <=> ADP + alpha-D-Glucose 6-phosphate (R01786, EC 2.7.1.2). Catalysed by glucokinase: glk.
* (S)-3-Hydroxybutanoyl-CoA <=> Acetoacetyl-CoA. (S)-3-Hydroxybutanoyl-CoA + NAD+ <=> Acetoacetyl-CoA + NADH + H+ (R01975, EC 1.1.1.35). Catalysed by 3-hydroxyacyl-CoA dehydrogenase / enoyl-CoA hydratase / 3-hydroxybutyryl-CoA epimerase: PFL_1836; 3-hydroxyacyl-CoA dehydrogenase / enoyl-CoA hydratase / 3-hydroxybutyryl-CoA epimerase / enoyl-CoA isomerase: fadB (PFL_1940).
* N-Acetylornithine <=> N-Acetyl-L-glutamate 5-semialdehyde. N-Acetylornithine + 2-Oxoglutarate <=> N-Acetyl-L-glutamate 5-semialdehyde + L-Glutamate (R02283, EC 2.6.1.11). Catalysed by acetylornithine/N-succinyldiaminopimelate aminotransferase: argD (PFL_2461), pqqI (PFL_5681).
* Prunasin <=> Mandelonitrile. Prunasin + H2O <=> Mandelonitrile + D-Glucose (R02558, EC 3.2.1.21). Catalysed by beta-glucosidase: bglX.
* (R,R)-Butane-2,3-diol <=> (R)-Acetoin. (R,R)-Butane-2,3-diol + NAD+ <=> (R)-Acetoin + NADH + H+ (R02946, EC 1.1.1.4). Catalysed by (R,R)-butanediol dehydrogenase / meso-butanediol dehydrogenase / diacetyl reductase: PFL_2173, PFL_3365; alcohol / (R,R)-butanediol / aldehyde dehydrogenase: adh.
* Prunasin <=> Amygdalin. Prunasin + D-Glucose <=> Amygdalin + H2O (R02985, EC 3.2.1.21). Catalysed by beta-glucosidase: bglX.
* (S)-3-Hydroxybutanoyl-CoA <=> Crotonoyl-CoA. (S)-3-Hydroxybutanoyl-CoA <=> Crotonoyl-CoA + H2O (R03026, EC 4.2.1.17). Catalysed by enoyl-CoA hydratase: fadB1x (PFL_3064); 3-hydroxyacyl-CoA dehydrogenase / enoyl-CoA hydratase / 3-hydroxybutyryl-CoA epimerase: PFL_1836; 3-hydroxyacyl-CoA dehydrogenase / enoyl-CoA hydratase / 3-hydroxybutyryl-CoA epimerase / enoyl-CoA isomerase: fadB.
* (S)-2-Methylbutanoyl-CoA <=> 2-Methylbut-2-enoyl-CoA. (S)-2-Methylbutanoyl-CoA + Acceptor <=> 2-Methylbut-2-enoyl-CoA + Reduced acceptor (R03172, EC 1.3.8.1, 1.3.8.7). Catalysed by butyryl-CoA dehydrogenase: acdA_2; acyl-CoA dehydrogenase: PFL_1908, PFL_2648, acdA_1, PFL_3931.
* Links (S)-2-Methylbutanoyl-CoA and CoA. (S)-2-Methylbutanoyl-CoA + Enzyme N6-(dihydrolipoyl)lysine <=> CoA + [Dihydrolipoyllysine-residue (2-methylpropanoyl)transferase] S-(2-methylbutanoyl)dihydrolipoyllysine (R03174, EC 2.3.1.168). Catalysed by 2-oxoisovalerate dehydrogenase E2 component (dihydrolipoyl transacylase): bkdB (PFL_2532).
* 5-Phosphoribosylamine <=> 5'-Phosphoribosylglycinamide. ATP + 5-Phosphoribosylamine + Glycine <=> ADP + Orthophosphate + 5'-Phosphoribosylglycinamide (R04144, EC 6.3.4.13). Catalysed by phosphoribosylamine---glycine ligase: purD (PFL_0665).
* 5'-Phosphoribosylglycinamide <=> 5'-Phosphoribosyl-N-formylglycinamide. 10-Formyltetrahydrofolate + 5'-Phosphoribosylglycinamide <=> Tetrahydrofolate + 5'-Phosphoribosyl-N-formylglycinamide (R04325, EC 2.1.2.2). Catalysed by phosphoribosylglycinamide formyltransferase 1: purN (PFL_4441).
* 5'-Phosphoribosyl-N-formylglycinamide <=> 2-(Formamido)-N1-(5'-phosphoribosyl)acetamidine. ATP + 5'-Phosphoribosyl-N-formylglycinamide + L-Glutamine + H2O <=> ADP + Orthophosphate + 2-(Formamido)-N1-(5'-phosphoribosyl)acetamidine + L-Glutamate (R04463, EC 6.3.5.3). Catalysed by phosphoribosylformylglycinamidine synthase: purL (PFL_1076).
* 2-(Formamido)-N1-(5'-phosphoribosyl)acetamidine <=> Aminoimidazole ribotide. ATP + 2-(Formamido)-N1-(5'-phosphoribosyl)acetamidine <=> ADP + Orthophosphate + Aminoimidazole ribotide (R04208, EC 6.3.3.1). Catalysed by phosphoribosylformylglycinamidine cyclo-ligase: purM (PFL_4440).
* Aminoimidazole ribotide <=> 5-Carboxyamino-1-(5-phospho-D-ribosyl)imidazole. ATP + Aminoimidazole ribotide + HCO3- <=> ADP + Orthophosphate + 5-Carboxyamino-1-(5-phospho-D-ribosyl)imidazole (R07404, EC 6.3.4.18). Catalysed by 5-(carboxyamino)imidazole ribonucleotide synthase: purK (PFL_6125).
* 5-Carboxyamino-1-(5-phospho-D-ribosyl)imidazole <=> 1-(5-Phospho-D-ribosyl)-5-amino-4-imidazolecarboxylate (R07405, EC 5.4.99.18). Catalysed by 5-(carboxyamino)imidazole ribonucleotide mutase: purE (PFL_6126).
* 1-(5-Phospho-D-ribosyl)-5-amino-4-imidazolecarboxylate <=> 1-(5'-Phosphoribosyl)-5-amino-4-(N-succinocarboxamide)-imidazole. ATP + 1-(5-Phospho-D-ribosyl)-5-amino-4-imidazolecarboxylate + L-Aspartate <=> ADP + Orthophosphate + 1-(5'-Phosphoribosyl)-5-amino-4-(N-succinocarboxamide)-imidazole (R04591, EC 6.3.2.6). Catalysed by phosphoribosylaminoimidazole-succinocarboxamide synthase: purC (PFL_1460).
* 1-(5'-Phosphoribosyl)-5-amino-4-(N-succinocarboxamide)-imidazole <=> 1-(5'-Phosphoribosyl)-5-amino-4-imidazolecarboxamide. 1-(5'-Phosphoribosyl)-5-amino-4-(N-succinocarboxamide)-imidazole <=> Fumarate + 1-(5'-Phosphoribosyl)-5-amino-4-imidazolecarboxamide (R04559, EC 4.3.2.2). Catalysed by adenylosuccinate lyase: purB (PFL_3893).
* 1-(5'-Phosphoribosyl)-5-amino-4-imidazolecarboxamide <=> 1-(5'-Phosphoribosyl)-5-formamido-4-imidazolecarboxamide. 10-Formyltetrahydrofolate + 1-(5'-Phosphoribosyl)-5-amino-4-imidazolecarboxamide <=> Tetrahydrofolate + 1-(5'-Phosphoribosyl)-5-formamido-4-imidazolecarboxamide (R04560, EC 2.1.2.3). Catalysed by phosphoribosylaminoimidazolecarboxamide formyltransferase / IMP cyclohydrolase: purH.
* 5'-Phosphoribosylglycinamide <=> 5'-Phosphoribosyl-N-formylglycinamide. Formate + ATP + 5'-Phosphoribosylglycinamide <=> ADP + Orthophosphate + 5'-Phosphoribosyl-N-formylglycinamide (R06974, EC 6.3.1.21). Catalysed by phosphoribosylglycinamide formyltransferase 2: purT (PFL_1089).
* (2S,3S)-3-Hydroxy-2-methylbutanoyl-CoA <=> 2-Methylacetoacetyl-CoA. (2S,3S)-3-Hydroxy-2-methylbutanoyl-CoA + NAD+ <=> 2-Methylacetoacetyl-CoA + NADH + H+ (R04203, EC 1.1.1.35). Catalysed by 3-hydroxyacyl-CoA dehydrogenase / enoyl-CoA hydratase / 3-hydroxybutyryl-CoA epimerase: PFL_1836; 3-hydroxyacyl-CoA dehydrogenase / enoyl-CoA hydratase / 3-hydroxybutyryl-CoA epimerase / enoyl-CoA isomerase: fadB.
* (2S,3S)-3-Hydroxy-2-methylbutanoyl-CoA <=> 2-Methylbut-2-enoyl-CoA. (2S,3S)-3-Hydroxy-2-methylbutanoyl-CoA <=> 2-Methylbut-2-enoyl-CoA + H2O (R04204, EC 4.2.1.17). Catalysed by enoyl-CoA hydratase: fadB1x; 3-hydroxyacyl-CoA dehydrogenase / enoyl-CoA hydratase / 3-hydroxybutyryl-CoA epimerase: PFL_1836; 3-hydroxyacyl-CoA dehydrogenase / enoyl-CoA hydratase / 3-hydroxybutyryl-CoA epimerase / enoyl-CoA isomerase: fadB.
* 2-Octaprenyl-6-methoxy-1,4-benzoquinone <=> 2-Octaprenyl-3-methyl-6-methoxy-1,4-benzoquinone. 2-Octaprenyl-6-methoxy-1,4-benzoquinone + S-Adenosyl-L-methionine <=> 2-Octaprenyl-3-methyl-6-methoxy-1,4-benzoquinone + S-Adenosyl-L-homocysteine (R04990). Catalysed by demethylmenaquinone methyltransferase / 2-methoxy-6-polyprenyl-1,4-benzoquinol methylase: ubiE.
* Ethanol <=> Acetaldehyde. Ethanol + 2 Ferricytochrome c <=> 2 Ferrocytochrome c + Acetaldehyde + 2 H+ (R05198, EC 1.1.2.8). Catalysed by alcohol dehydrogenase (cytochrome c): pedE (PFL_2216), pedH (PFL_2221).
* 2-Octaprenyl-3-methyl-5-hydroxy-6-methoxy-1,4-benzoquinone <=> Ubiquinone-8. 2-Octaprenyl-3-methyl-5-hydroxy-6-methoxy-1,4-benzoquinone + S-Adenosyl-L-methionine <=> Ubiquinone-8 + S-Adenosyl-L-homocysteine (R05614, EC 2.1.1.64). Catalysed by 2-polyprenyl-6-hydroxyphenyl methylase / 3-demethylubiquinone-9 3-methyltransferase: ubiG.
* Ethanol <=> Acetaldehyde. Ethanol + Ubiquinone <=> Acetaldehyde + Ubiquinol (R09479, EC 1.1.5.5). Catalysed by alcohol dehydrogenase (quinone), cytochrome c subunit: PFL_0055.
* meso-2,3-Butanediol <=> (S)-Acetoin. meso-2,3-Butanediol + NAD+ <=> (S)-Acetoin + NADH + H+ (R10504, EC 1.1.1.-). Catalysed by (R,R)-butanediol dehydrogenase / meso-butanediol dehydrogenase / diacetyl reductase: PFL_2173, PFL_3365.
* Tabtoxinine-beta-lactam <=> N1-Acetyl-tabtoxinine-beta-lactam. Acetyl-CoA + Tabtoxinine-beta-lactam <=> CoA + N1-Acetyl-tabtoxinine-beta-lactam (R10893, EC 2.3.1.-). Catalysed by acetyltransferase: ttr (PFL_0633).
* UDP-glucose <=> D-Glucose 1-phosphate. UTP + D-Glucose 1-phosphate <=> Diphosphate + UDP-glucose (R00289, EC 2.7.7.9). Catalysed by UTP--glucose-1-phosphate uridylyltransferase: galU (PFL_3399).
* D-Fructose <=> D-Fructose 6-phosphate. ATP + D-Fructose <=> ADP + D-Fructose 6-phosphate (R00760, EC 2.7.1.4). Catalysed by fructokinase: mtlZ (PFL_3076).
* Sucrose <=> D-Fructose. Sucrose + H2O <=> D-Fructose + D-Glucose (R00801, EC 3.2.1.26). Catalysed by beta-fructofuranosidase: scrB (PFL_3237).
* (S)-3-Methyl-2-oxopentanoic acid + Enzyme N6-(lipoyl)lysine <=> [Dihydrolipoyllysine-residue (2-methylpropanoyl)transferase] S-(2-methylbutanoyl)dihydrolipoyllysine + CO2 (R04225, EC 1.2.4.4). Catalysed by 2-oxoisovalerate dehydrogenase E1 component subunit alpha: bkdA1 (PFL_2534); 2-oxoisovalerate dehydrogenase E1 component subunit beta: bkdA2 (PFL_2533).
* Enzyme N6-(dihydrolipoyl)lysine + NAD+ <=> Enzyme N6-(lipoyl)lysine + NADH + H+ (R07618, EC 1.8.1.4). Catalysed by dihydrolipoyl dehydrogenase: lpdA_2, lpdA_1, bkdC.

[Other genes on the map]
* glpE (PFL_5652): thiosulfate sulfurtransferase [K02439; EC 2.8.1.1]
* plsX (PFL_1794): fatty acid/phospholipid synthesis protein PlsX [K03621; EC 2.3.1.274]
* pvdA (PFL_4079): L-ornithine 5-monooxygenase PvdA [K10531; EC 1.14.13.195, 1.14.13.196]
* PFL_4989: lysine N6-hydroxylase/L-ornithine N5-oxygenase family protein [K10531; EC 1.14.13.195, 1.14.13.196]
* aguB (PFL_0307): N-carbamoylputrescine amidase [K12251; EC 3.5.1.53]

The pathway described above: Biosynthesis of secondary metabolites - Pseudomonas protegens Pf-5
KEGG pathway pfl01110

[Modules complete in this genome]
* Valine/isoleucine biosynthesis, pyruvate => valine / 2-oxobutanoate => isoleucine (M00019)
* Cysteine biosynthesis, serine => cysteine (M00021)
* Shikimate pathway, phosphoenolpyruvate + erythrose-4P => chorismate (M00022)
* Tryptophan biosynthesis, chorismate => tryptophan (M00023)
* Phenylalanine biosynthesis, chorismate => phenylpyruvate => phenylalanine (M00024)
* Riboflavin biosynthesis, plants and bacteria, GTP => riboflavin/FMN/FAD (M00125)
* Histidine biosynthesis, PRPP => histidine (M00026)
* Tyrosine biosynthesis, chorismate => arogenate => tyrosine (M00040)
* Ubiquinone biosynthesis, prokaryotes, chorismate (+ polyprenyl-PP) => ubiquinol (M00117)
* Threonine biosynthesis, aspartate => homoserine => threonine (M00018)
* Heme biosynthesis, plants and bacteria, glutamate => heme (M00121)
* Leucine biosynthesis, 2-oxoisovalerate => 2-oxoisocaproate (M00432)
* Siroheme biosynthesis, glutamyl-tRNA => siroheme (M00846)
* Pyrrolnitrin biosynthesis, tryptophan => pyrrolnitrin (M00790)
* dTDP-L-Rha biosynthesis, Glc-1P => dTDP-L-Rha (M00793)
